AGORA 1.03 Aeromonas media WS: Valine, leucine, and isoleucine metabolism
Organism: Aeromonas media WS
45 reactions and 37 genes.

1. (R)-2,3-Dihydroxy-3-methylpentanoate:NADP+ oxidoreductase (23DHMPO)
   (R)-2,3-Dihydroxy-3-methylpentanoate + NADP+ <-> (R)-3-Hydroxy-3-methyl-2-oxopentanoate + H+ + NADPH  (cytosol)
   Genes: g.239700.CDS.1579 or g.239700.CDS.1579

2. (S)-2-Aceto-2-hydroxybutanoate isomerase (2AHBUTI)
   (S)-2-Aceto-2-hydroxybutanoate <-> (R)-3-Hydroxy-3-methyl-2-oxopentanoate  (cytosol)
   Genes: g.239700.CDS.1579 or g.239700.CDS.1579

3. 3-hydroxyisobutyryl-CoA hydrolase (3HBCOAHL), EC 3.1.2.4
   (S)-3-Hydroxyisobutyryl-CoA + H2O -> 3-hydroxy-2-methylpropanoate + CoA + H+  (cytosol)
   Genes: (g.239700.CDS.4121 or g.239700.CDS.2356 or g.239700.CDS.2445) or (g.239700.CDS.4121 or g.239700.CDS.2356 or g.239700.CDS.2445)

4. 3 hydroxyisobutyrate dehydrogenase (HIBD)
   3-hydroxy-2-methylpropanoate + NAD+ -> 2-methyl-3-oxopropanoate + H+ + NADH  (cytosol)
   Genes: g.239700.CDS.2462 or (g.239700.CDS.3324 or g.239700.CDS.0) or g.239700.CDS.2462

5. methylmalonate-semialdehyde dehydrogenase (MMSAD1), EC 1.2.1.27
   2-methyl-3-oxopropanoate + CoA + NAD+ -> CO2 + NADH + Propanoyl-CoA  (cytosol)
   Genes: g.239700.CDS.1952 or g.239700.CDS.1910

6. dihydroxy-acid dehydratase (2,3-dihydroxy-3-methylbutanoate) (DHAD1), EC 4.2.1.9
   (R)-2,3-Dihydroxy-3-methylbutanoate -> 3-methyl-2-oxobutanoate + H2O  (cytosol)
   Genes: g.239700.CDS.1376

7. Branched-chain alpha-keto acid dehydrogenase, E1 component, beta subunit (EC 1.2.4.4) (3MOBDC2)
   3-methyl-2-oxobutanoate + H+ + Thiamine diphosphate -> 2-Methyl-1-hydroxypropyl-TPP + CO2  (cytosol)
   Genes: g.239700.CDS.3798 and g.239700.CDS.2909

8. LPAMMPT
   2-Methyl-1-hydroxypropyl-TPP + lipoamide <-> S-(2-Methylpropanoyl)-dihydrolipoamide + Thiamine diphosphate  (cytosol)
   Genes: g.239700.CDS.3798 and g.239700.CDS.2909

9. 2-methylpropanoyl-coa[c]:enzyme N6-(dihydrolipoyl)lysine (DHLCOALT)
   dihydrolipoamide + isobutyryl-CoA(4-) <-> S-(2-Methylpropanoyl)-dihydrolipoamide + CoA  (cytosol)
   Genes: g.239700.CDS.3608

10. 3 methyl 2 oxopentanoate decarboxylase (3MOPDC2)
   3-methyl-2-oxopentanoate + H+ + Thiamine diphosphate -> 2-Methyl-1-hydroxybutyl-TPP + CO2  (cytosol)
   Genes: g.239700.CDS.2909 and g.239700.CDS.3798

11. LPAMMBT2
   2-Methyl-1-hydroxybutyl-TPP + lipoamide <-> S-(2-Methylbutanoyl)-dihydrolipoamide + Thiamine diphosphate  (cytosol)
   Genes: g.239700.CDS.2909 and g.239700.CDS.3798

12. (S)-2-methylbutanoyl-CoA:enzyme N6-(dihydrolipoyl)lysine S-(2-methylbutanoyl)transferase (2MEBCOADH)
   2-methylbutanoyl-CoA(4-) + dihydrolipoamide <-> S-(2-Methylbutanoyl)-dihydrolipoamide + CoA  (cytosol)
   Genes: g.239700.CDS.3608

13. 3-methylbutanoyl-CoA:enzyme N6-(dihydrolipoyl)lysine (3MEBCOADH)
   dihydrolipoamide + Isovaleryl-CoA <-> S-(2-Methylbutanoyl)-dihydrolipoamide + CoA  (cytosol)
   Genes: g.239700.CDS.3608

14. 4-methyl-2-oxopentanoate decarboxylase (4MOPDC2)
   4-methyl-2-oxopentanoate + H+ + Thiamine diphosphate -> 3-Methyl-1-hydroxybutyl-TPP + CO2  (cytosol)
   Genes: g.239700.CDS.2909 and g.239700.CDS.3798

15. LPAMMBT
   3-Methyl-1-hydroxybutyl-TPP + lipoamide <-> S-(3-Methylbutanoyl)-dihydrolipoamide + Thiamine diphosphate  (cytosol)
   Genes: g.239700.CDS.2909 and g.239700.CDS.3798

16. (S)-2-Aceto-2-hydroxybutanoate pyruvate-lyase (carboxylating) (ACHBPL)
   2-Oxobutanoate + Hydroxy ethyl Thiamin diphosphate <-> (S)-2-Aceto-2-hydroxybutanoate + Thiamine diphosphate  (cytosol)
   Genes: (g.239700.CDS.1554 or g.239700.CDS.1146) and (g.239700.CDS.1533 or g.239700.CDS.1448)

17. pyruvatethiamin diphosphate acetaldehydetransferase (ACLS_a)
   H+ + pyruvate + Thiamine diphosphate -> CO2 + Hydroxy ethyl Thiamin diphosphate  (cytosol)
   Genes: ((g.239700.CDS.1448 or g.239700.CDS.1533) and (g.239700.CDS.1146 or g.239700.CDS.1554)) or g.239700.CDS.263

18. 2-Acetolactate pyruvate-lyase (carboxylating) (ACLS_b), EC 2.2.1.6
   (S)-2-Acetolactate + Thiamine diphosphate <-> Hydroxy ethyl Thiamin diphosphate + pyruvate  (cytosol)
   Genes: (g.239700.CDS.1448 or g.239700.CDS.1533) and (g.239700.CDS.1554 or g.239700.CDS.1146)

19. Valine-pyruvate aminotransferase, reversible (VPAMTr), EC 2.6.1.66
   pyruvate + L-valine <-> 3-methyl-2-oxobutanoate + L-alanine  (cytosol)
   Genes: g.239700.CDS.2266

20. 3-methyl-2-oxobutanoate synthase (3MOBS)
   3-Carboxy-3-hydroxy-4-methylpentanoate + CoA + H+ <-> 3-methyl-2-oxobutanoate + Acetyl-CoA + H2O  (cytosol)
   Genes: g.239700.CDS.3126 or g.239700.CDS.1867

21. 2-oxoisovalerate dehydrogenase (acylating; 3-methyl-2-oxobutanoate) (OIVD2), EC 1.2.1.25
   3-methyl-2-oxobutanoate + CoA + NAD+ -> CO2 + isobutyryl-CoA(4-) + NADH  (cytosol)

22. acyl-CoA dehydrogenase (Isobutiryl-CoA) (ACOADH2), EC 1.3.99.2
   2 isobutyryl-CoA(4-) + O2 -> 2 2-Methylprop-2-enoyl-CoA + 2 H2O  (cytosol)
   Genes: g.239700.CDS.3714 or g.239700.CDS.1928

23. 2-Methylpropanoyl-coa[c]:(acceptor) 2,3-oxidoreductase (IBCOAMPO)
   FAD + isobutyryl-CoA(4-) <-> 2-Methylprop-2-enoyl-CoA + FADH2  (cytosol)
   Genes: g.239700.CDS.2327

24. Valine Transaminase (VALTA), EC 2.6.1.42, 2.6.1.6
   2-Oxoglutarate + L-valine <-> 3-methyl-2-oxobutanoate + L-glutamate(1-)  (cytosol)
   Genes: g.239700.CDS.1528

25. Isoleucine Transaminase (ILETA), EC 2.6.1.42
   2-Oxoglutarate + L-isoleucine <-> 3-methyl-2-oxopentanoate + L-glutamate(1-)  (cytosol)
   Genes: g.239700.CDS.1528

26. 2-oxoisovalerate dehydrogenase (acylating; 3-methyl-2-oxopentanoate) (OIVD3), EC 1.2.1, 1.2.1.25
   3-methyl-2-oxopentanoate + CoA + NAD+ -> 2-methylbutanoyl-CoA(4-) + CO2 + NADH  (cytosol)

27. (S)-2-methylbutanoyl-coa[c]:acceptor 2,3-oxidoreductase (2MECOAOX)
   2-methylbutanoyl-CoA(4-) + FAD <-> 2-methylcrotonoyl-CoA(4-) + FADH2  (cytosol)
   Genes: g.239700.CDS.2327

28. (S)-2-methylbutanoyl-CoA:oxygen 2,3-oxidoreductase (ACOAD20), EC 1.3.99.2
   2 2-methylbutanoyl-CoA(4-) + O2 -> 2 2-methylcrotonoyl-CoA(4-) + 2 H2O  (cytosol)
   Genes: g.239700.CDS.3714 or g.239700.CDS.1928

29. Leucine Transaminase (LEUTA), EC 2.6.1.42, 2.6.1.6, 2.6.1.67
   2-Oxoglutarate + L-leucine <-> 4-methyl-2-oxopentanoate + L-glutamate(1-)  (cytosol)
   Genes: g.239700.CDS.1528

30. 2-oxoisovalerate dehydrogenase (acylating; 4-methyl-2-oxopentaoate) (OIVD1r), EC 1.2.1, 1.2.1.25
   4-methyl-2-oxopentanoate + CoA + NAD+ <-> CO2 + Isovaleryl-CoA + NADH  (cytosol)

31. 3-Methylbutanoyl-CoA:(acceptor) 2,3-oxidoreductase (ACOAD8)
   FAD + Isovaleryl-CoA <-> 3-methylbut-2-enoyl-CoA(4-) + FADH2  (cytosol)
   Genes: g.239700.CDS.2096

32. Methylcrotonyl-CoA carboxylase (MCCCr)
   3-methylbut-2-enoyl-CoA(4-) + ATP + Bicarbonate <-> trans-3-methylglutaconyl-CoA(5-) + ADP + H+ + phosphate  (cytosol)
   Genes: g.239700.CDS.2671 or (g.239700.CDS.2227 and unknown gene)

33. (S)-3-Hydroxy-3-methylglutaryl-CoA hydro-lyase (MGCOAH)
   Hydroxymethylglutaryl-CoA <-> trans-3-methylglutaconyl-CoA(5-) + H2O  (cytosol)
   Genes: g.239700.CDS.2350 or g.239700.CDS.2350

34. Lipoamide synthase (LPAMS)
   S-Acetyldihydrolipoamide + Thiamine diphosphate -> Hydroxy ethyl Thiamin diphosphate + lipoamide  (cytosol)
   Genes: g.239700.CDS.263

35. Dihydroxy-acid dehydratase (2,3-dihydroxy-3-methylpentanoate) (DHAD2), EC 4.2.1.9
   (R)-2,3-Dihydroxy-3-methylpentanoate -> 3-methyl-2-oxopentanoate + H2O  (cytosol)
   Genes: g.239700.CDS.1376

36. 3-isopropylmalate dehydrogenase (EC 1.1.1.85) (IPMDr)
   3-Carboxy-2-hydroxy-4-methylpentanoate + NAD+ <-> 3-Carboxy-4-methyl-2-oxopentanoate + H+ + NADH  (cytosol)
   Genes: g.239700.CDS.972 or g.239700.CDS.972

37. 2-Oxo-4-methyl-3-carboxypentanoate decarboxylation (OMCDC), EC 1.1.1.85
   3-Carboxy-4-methyl-2-oxopentanoate + H+ -> 4-methyl-2-oxopentanoate + CO2  (cytosol)
   Genes: g.239700.CDS.972

38. 3-isopropylmalate dehydratase (IPPMIa), EC 4.2.1.33
   3-Carboxy-2-hydroxy-4-methylpentanoate <-> 2-Isopropylmaleate + H2O  (cytosol)
   Genes: g.239700.CDS.1658 or g.239700.CDS.1574 or (g.239700.CDS.1574 and g.239700.CDS.1658)

39. 2-isopropylmalate hydratase (IPPMIb), EC 4.2.1.33
   2-Isopropylmaleate + H2O <-> 3-Carboxy-3-hydroxy-4-methylpentanoate  (cytosol)
   Genes: g.239700.CDS.1658 or g.239700.CDS.1574 or (g.239700.CDS.1574 and g.239700.CDS.1658)

40. ketol-acid reductoisomerase (2,3-dihydroxy-3-methylbutanoate) (KARA1), EC 1.1.1.383, 1.1.1.86
   (R)-2,3-Dihydroxy-3-methylbutanoate + NADP+ <-> (S)-2-Acetolactate + H+ + NADPH  (cytosol)
   Genes: g.239700.CDS.1579 or g.239700.CDS.1579

41. (S)-2-Acetolactate isomerase (ALACI)
   (S)-2-Acetolactate <-> 2-Oxo-3-hydroxyisovalerate  (cytosol)
   Genes: g.239700.CDS.1579

42. ketol-acid reductoisomerase (2,3-dihydroxy-3-methylbutanoate) (KARA3)
   (R)-2,3-Dihydroxy-3-methylbutanoate + NADP+ <-> 2-Oxo-3-hydroxyisovalerate + H+ + NADPH  (cytosol)
   Genes: g.239700.CDS.1579 or g.239700.CDS.1579

43. 2-Methylacetyl-CoA thiolase (MACCOAT), EC 2.3.1.16, 2.3.1.9
   2-methylacetoacetyl-CoA(4-) + CoA -> Acetyl-CoA + Propanoyl-CoA  (cytosol)
   Genes: g.239700.CDS.26 or (g.239700.CDS.3020 or g.239700.CDS.809)

44. methylmalonate-semialdehyde dehydrogenase (malonic semialdehyde) (MMSAD3), EC 1.2.1, 1.2.1.18, 1.2.1.27
   CoA + 3-oxopropanoate + NAD+ -> Acetyl-CoA + CO2 + NADH  (cytosol)
   Genes: g.239700.CDS.1952 or g.239700.CDS.1910

45. 3-oxoacid CoA-transferase (Succinyl-CoA: acetoacetate) (OCOAT1), EC 2.8.3.5
   acetoacetate + Succinyl-CoA -> Acetoacetyl-CoA + Succinate  (cytosol)
   Genes: g.239700.CDS.1389 or g.239700.CDS.1408

Genes: g.239700.CDS.1579, g.239700.CDS.3608, g.239700.CDS.2327, g.239700.CDS.4121, g.239700.CDS.2356, g.239700.CDS.2445, g.239700.CDS.3798, g.239700.CDS.2909, g.239700.CDS.3126, g.239700.CDS.1867, g.239700.CDS.1554, g.239700.CDS.1146, g.239700.CDS.1533, g.239700.CDS.1448, g.239700.CDS.263, g.239700.CDS.3714, g.239700.CDS.1928, g.239700.CDS.2096, g.239700.CDS.1376, g.239700.CDS.2462, g.239700.CDS.3324, g.239700.CDS.0, g.239700.CDS.1528, g.239700.CDS.972, g.239700.CDS.1658, g.239700.CDS.1574, g.239700.CDS.26, g.239700.CDS.3020, g.239700.CDS.809, g.239700.CDS.2671, g.239700.CDS.2227, g.239700.CDS.2350, g.239700.CDS.1952, g.239700.CDS.1910, g.239700.CDS.1389, g.239700.CDS.1408, g.239700.CDS.2266